One subsystem of 35703.153 (emmamglass/ProbioticsAndWomensHealth), a genome-scale metabolic model of Citrobacter amalonaticus: 14 reactions and 14 genes.
The model file names no subsystems; reactions are grouped by the subsystem or pathway that their identifiers have in BiGG, VMH, KEGG or MetaCyc, so a group may be only a fragment of its pathway.
The model names genes by KEGG entries, such as cama:F384_20765. These are probably homologs, not this organism's own genes.

1. 5-fluorouridine:phosphate alpha-D-ribosyltransferase, EC 2.4.2.3
   Ribose 1-phosphate + 5-FU => 5-Fluorouridine + Phosphate  (cytosol)
   Genes: cama:F384_20765

2. ATP:5-fluorouridine 5'-phosphotransferase, EC 2.7.1.48
   ATP + 5-Fluorouridine <=> 5-Fluorouridine monophosphate + ADP + H+  (cytosol)
   Genes: cama:F384_11110

3. 5'-deoxy-5-fluorocytidine aminohydrolase, EC 3.5.4.5
   5'-Deoxy-5-fluorocytidine + H2O + H+ <=> Doxifluridine + NH3  (cytosol)
   Genes: dau:Daud_2046 or caf:AL524_11345

4. acetyl-CoA:acetylhydrazine N-acetyltransferase, EC 2.3.1.5
   Acetylhydrazine + Acetyl-CoA => Diacetylhydrazine + CoA  (cytosol)
   Genes: myo:OEM_05100

5. acetyl-CoA: isoniazid N-acetyltransferase, EC 2.3.1.5
   Isoniazid + Acetyl-CoA => N-Acetylisoniazid + CoA  (cytosol)
   Genes: myo:OEM_05100

6. 5,6-dihydro-5-fluorouracil amidohydrolase, EC 3.5.2.2
   5-Fluorodihydrouracil + H2O <=> 2-Fluoro-3-ureidopropionic acid + H+  (cytosol)
   Genes: caf:AL524_07155

7. 6-Methylthiopurine 5'-Monophosphate Ribonucleotide:Diphosphate Phospho-D-Ribosyltransferase, EC 2.4.2.8
   6-Methylmercaptopurine + PRPP <=> 6-Methylthioinosine-5'-monophosphate + PPi + H+  (cytosol)
   Genes: sfv:SFV_0116

8. 6-Thioinosine 5'-Monophosphate:Diphosphate Phospho-D-Ribosyltransferase, EC 2.4.2.8
   Mercaptopurine + PRPP <=> 6-Thioinosine 5'-monophosphate + PPi + H+  (cytosol)
   Genes: sfv:SFV_0116

9. 6-thioinosine 5'-monophosphate:NAD+ oxidoreductase, EC 1.1.1.205
   6-Thioinosine 5'-monophosphate + H2O + NAD <=> 6-Thioxanthine 5'-monophosphate + NADH + H+  (cytosol)
   Genes: cag:Cagg_3391 or caf:AL524_09610 or cmb:CSW64_13695

10. 6-Thioxanthine 5'-Monophosphate:L-Glutamine Amido-Ligase (Amp-Forming), EC 6.3.5.2
   6-Thioxanthine 5'-monophosphate + H2O + ATP + L-Glutamine <=> 6-Thioguanosine monophosphate + PPi + AMP + L-Glutamate + 3 H+  (cytosol)
   Genes: caf:AL524_09615 or caf:AL524_09950

11. 6-Thioguanosine Monophosphate:Diphosphate Phospho-D-Ribosyltransferase, EC 2.4.2.8
   Thioguanine + PRPP <=> PPi + H+ + 6-Thioguanosine monophosphate  (cytosol)
   Genes: sfv:SFV_0116

12. 5'-deoxy-5-fluorouridine:phosphate deoxy-alpha-D-ribosyltransferase, EC 2.4.2.4
   5-Deoxyribose-1-phosphate + 5-FU => Phosphate + Doxifluridine  (cytosol)
   Genes: caf:AL524_06910

13. 5-fluorodeoxyuridine:phosphate deoxy-alpha-D-ribosyltransferase, EC 2.4.2.4
   deoxyribose-1-phosphate + 5-FU => Floxuridine + Phosphate  (cytosol)
   Genes: caf:AL524_06910

14. ATP:5-fluorodeoxyuridine 5'-phosphotransferase, EC 2.7.1.21
   Floxuridine + ATP <=> 5-Fluorodeoxyuridine monophosphate + ADP + H+  (cytosol)
   Genes: caf:AL524_14040

Subsystem: Drug metabolism - other enzymes